One subsystem of halo_metacycmodel_80 (Halo-GEM), a genome-scale metabolic model of an organism that the file does not name: 3 reactions and 4 genes.

1. acetate kinase, EC 2.7.2.1
   acetate + ATP <-> acetyl phosphate + ADP  (system)
   Genes: g0103 or g2905

2. phosphate acetyltransferase;phosphotransacetylase, EC 2.3.1.8
   acetyl-CoA + phosphate <-> acetyl phosphate + coenzyme A  (system)
   Genes: g2904

3. crotonyl-CoA hydratase;(S)-3-hydroxybutanoyl-CoA hydratase;crotonase;(S)-3-hydroxybutanoyl-CoA hydro-lyase (crotonoyl-CoA-forming);3-hydroxybutyryl-CoA dehydratase, EC 4.2.1.150
   (S)-3-hydroxybutanoyl-CoA <-> crotonyl-CoA + H2O  (system)
   Genes: g2965

Genes: g0103, g2905, g2965, g2904

Subsystem: gallate degradation III (anaerobic)